Transport, mitochondrial membrane in Yarrowia lipolytica CLIB122
Subsystem of BOFsensitivity_Yl (jdtibochab/sensitivityAnalysis), a genome-scale metabolic model of Yarrowia lipolytica CLIB122. It holds 9 reactions.

reaction | equation | compartment | EC | gene rule | PMID
H2O transport, cytoplasm-mitochondrial membrane | H2O [cytosol] <-> H2O [compartment p] | several | - | - | -
carbon dioxide transport, cytoplasm-mitochondrial membrane | CO2 [cytosol] <-> CO2 [compartment p] | several | - | - | -
palmitoleoyl-CoA transport, cytoplasm-mitochondrial membrane | palmitoleoyl-CoA [cytosol] <-> palmitoleoyl-CoA [compartment p] | several | - | - | -
oleoyl-CoA transport, cytoplasm-mitochondrial membrane | (9Z)-octadecenoyl-coa [cytosol] <-> (9Z)-octadecenoyl-coa [compartment p] | several | - | - | -
palmitate transport, mitochondrial membrane-cytoplasm | Hexadecanoate (n-C16:0) [compartment p] <-> Hexadecanoate (n-C16:0) [cytosol] | several | - | - | -
stearate transport, mitochondrial membrane-cytoplasm | Octadecanoate (n-C18:0) [compartment p] <-> Octadecanoate (n-C18:0) [cytosol] | several | - | - | -
coenzyme A transport, mitochondrial membrane-cytoplasm | CoA [compartment p] <-> CoA [cytosol] | several | - | - | -
diglyceride transport, mitochondrial membrane-cytoplasm | diglyceride_ActiveX VT [compartment p] <-> diglyceride_ActiveX VT [cytosol] | several | - | - | -
linoleoyl-CoA transport, cytoplasm-mitochondrial membrane | Lnlccoa c [cytosol] <-> Lnlccoa c [compartment p] | several | - | - | -